Metabolic pathways - Salipiger abyssi (part 1 of 9)
KEGG pathway paby01100
Organism: Salipiger abyssi (Prokaryotes > Bacteria > Alphaproteobacteria > Salipiger)
The steps and any description are KEGG's general ones. This genome's genes are matched to them by orthology.
Class: Pathway map

[Fatty acid biosynthesis, elongation (module M00083, complete in this genome)]
1. Acetyl-[acyl-carrier protein] + Malonyl-[acyl-carrier protein] <=> Acetoacetyl-[acp]. Acetyl-[acyl-carrier protein] + Malonyl-[acyl-carrier protein] <=> Acetoacetyl-[acp] + CO2 + Acyl-carrier protein (R04355, EC 2.3.1.179, 2.3.1.41). Catalysed by 3-oxoacyl-[acyl-carrier-protein] synthase I: Ga0080574_TMP1331; 3-oxoacyl-[acyl-carrier-protein] synthase II: Ga0080574_TMP4267.
2. Acetoacetyl-[acp] <=> (3R)-3-Hydroxybutanoyl-[acyl-carrier protein]. (3R)-3-Hydroxybutanoyl-[acyl-carrier protein] + NADP+ <=> Acetoacetyl-[acp] + NADPH + H+ (R04533, EC 1.1.1.100). Catalysed by 3-oxoacyl-[acyl-carrier protein] reductase: Ga0080574_TMP172, Ga0080574_TMP1893, Ga0080574_TMP1930, Ga0080574_TMP2930, Ga0080574_TMP3838, Ga0080574_TMP3884, Ga0080574_TMP4223, Ga0080574_TMP5135.
3. (3R)-3-Hydroxybutanoyl-[acyl-carrier protein] <=> But-2-enoyl-[acyl-carrier protein]. (3R)-3-Hydroxybutanoyl-[acyl-carrier protein] <=> But-2-enoyl-[acyl-carrier protein] + H2O (R04428, EC 4.2.1.59). Catalysed by 3-hydroxyacyl-[acyl-carrier protein] dehydratase / trans-2-decenoyl-[acyl-carrier protein] isomerase: Ga0080574_TMP1330; 3-hydroxyacyl-[acyl-carrier-protein] dehydratase: Ga0080574_TMP4312.
4. But-2-enoyl-[acyl-carrier protein] <=> Butyryl-[acp]. Butyryl-[acp] + NAD+ <=> But-2-enoyl-[acyl-carrier protein] + NADH + H+ (R04429, EC 1.3.1.9). Catalysed by enoyl-[acyl-carrier protein] reductase I: Ga0080574_TMP1332, Ga0080574_TMP3546, Ga0080574_TMP4326. Alternatively: Butyryl-[acp] + NADP+ <=> But-2-enoyl-[acyl-carrier protein] + NADPH + H+ (R04430, EC 1.3.1.10). Catalysed by enoyl-[acyl-carrier protein] reductase I: Ga0080574_TMP1332, Ga0080574_TMP3546, Ga0080574_TMP4326.
5. Butyryl-[acp] + Malonyl-[acyl-carrier protein] <=> 3-Oxohexanoyl-[acp]. Butyryl-[acp] + Malonyl-[acyl-carrier protein] <=> 3-Oxohexanoyl-[acp] + CO2 + Acyl-carrier protein (R04952, EC 2.3.1.179, 2.3.1.41). Catalysed by 3-oxoacyl-[acyl-carrier-protein] synthase I: Ga0080574_TMP1331; 3-oxoacyl-[acyl-carrier-protein] synthase II: Ga0080574_TMP4267.
6. 3-Oxohexanoyl-[acp] <=> (3R)-3-Hydroxyhexanoyl-[acyl-carrier protein]. (3R)-3-Hydroxyhexanoyl-[acyl-carrier protein] + NADP+ <=> 3-Oxohexanoyl-[acp] + NADPH + H+ (R04953, EC 1.1.1.100). Catalysed by 3-oxoacyl-[acyl-carrier protein] reductase: Ga0080574_TMP172, Ga0080574_TMP1893, Ga0080574_TMP1930, Ga0080574_TMP2930, Ga0080574_TMP3838, Ga0080574_TMP3884, Ga0080574_TMP4223, Ga0080574_TMP5135.
7. (3R)-3-Hydroxyhexanoyl-[acyl-carrier protein] <=> trans-Hex-2-enoyl-[acp]. (3R)-3-Hydroxyhexanoyl-[acyl-carrier protein] <=> trans-Hex-2-enoyl-[acp] + H2O (R04954, EC 4.2.1.59). Catalysed by 3-hydroxyacyl-[acyl-carrier protein] dehydratase / trans-2-decenoyl-[acyl-carrier protein] isomerase: Ga0080574_TMP1330; 3-hydroxyacyl-[acyl-carrier-protein] dehydratase: Ga0080574_TMP4312.
8. trans-Hex-2-enoyl-[acp] <=> Hexanoyl-[acp]. Hexanoyl-[acp] + NAD+ <=> trans-Hex-2-enoyl-[acp] + NADH + H+ (R04955, EC 1.3.1.9). Catalysed by enoyl-[acyl-carrier protein] reductase I: Ga0080574_TMP1332, Ga0080574_TMP3546, Ga0080574_TMP4326. Alternatively: Hexanoyl-[acp] + NADP+ <=> trans-Hex-2-enoyl-[acp] + NADPH + H+ (R04956, EC 1.3.1.10). Catalysed by enoyl-[acyl-carrier protein] reductase I: Ga0080574_TMP1332, Ga0080574_TMP3546, Ga0080574_TMP4326.
9. Hexanoyl-[acp] + Malonyl-[acyl-carrier protein] <=> 3-Oxooctanoyl-[acp]. Hexanoyl-[acp] + Malonyl-[acyl-carrier protein] <=> 3-Oxooctanoyl-[acp] + CO2 + Acyl-carrier protein (R04957, EC 2.3.1.179, 2.3.1.41). Catalysed by 3-oxoacyl-[acyl-carrier-protein] synthase I: Ga0080574_TMP1331; 3-oxoacyl-[acyl-carrier-protein] synthase II: Ga0080574_TMP4267.
10. 3-Oxooctanoyl-[acp] <=> (3R)-3-Hydroxyoctanoyl-[acyl-carrier protein]. (3R)-3-Hydroxyoctanoyl-[acyl-carrier protein] + NADP+ <=> 3-Oxooctanoyl-[acp] + NADPH + H+ (R04536, EC 1.1.1.100). Catalysed by 3-oxoacyl-[acyl-carrier protein] reductase: Ga0080574_TMP172, Ga0080574_TMP1893, Ga0080574_TMP1930, Ga0080574_TMP2930, Ga0080574_TMP3838, Ga0080574_TMP3884, Ga0080574_TMP4223, Ga0080574_TMP5135.
11. (3R)-3-Hydroxyoctanoyl-[acyl-carrier protein] <=> trans-Oct-2-enoyl-[acp]. (3R)-3-Hydroxyoctanoyl-[acyl-carrier protein] <=> trans-Oct-2-enoyl-[acp] + H2O (R04537, EC 4.2.1.59). Catalysed by 3-hydroxyacyl-[acyl-carrier protein] dehydratase / trans-2-decenoyl-[acyl-carrier protein] isomerase: Ga0080574_TMP1330; 3-hydroxyacyl-[acyl-carrier-protein] dehydratase: Ga0080574_TMP4312.
12. trans-Oct-2-enoyl-[acp] <=> Octanoyl-[acp]. Octanoyl-[acp] + NAD+ <=> trans-Oct-2-enoyl-[acp] + NADH + H+ (R04958, EC 1.3.1.9). Catalysed by enoyl-[acyl-carrier protein] reductase I: Ga0080574_TMP1332, Ga0080574_TMP3546, Ga0080574_TMP4326. Alternatively: Octanoyl-[acp] + NADP+ <=> trans-Oct-2-enoyl-[acp] + NADPH + H+ (R04959, EC 1.3.1.10). Catalysed by enoyl-[acyl-carrier protein] reductase I: Ga0080574_TMP1332, Ga0080574_TMP3546, Ga0080574_TMP4326.
13. Octanoyl-[acp] + Malonyl-[acyl-carrier protein] <=> 3-Oxodecanoyl-[acp]. Octanoyl-[acp] + Malonyl-[acyl-carrier protein] <=> 3-Oxodecanoyl-[acp] + CO2 + Acyl-carrier protein (R04960, EC 2.3.1.179, 2.3.1.41). Catalysed by 3-oxoacyl-[acyl-carrier-protein] synthase I: Ga0080574_TMP1331; 3-oxoacyl-[acyl-carrier-protein] synthase II: Ga0080574_TMP4267.
14. 3-Oxodecanoyl-[acp] <=> (3R)-3-Hydroxydecanoyl-[acyl-carrier protein]. (3R)-3-Hydroxydecanoyl-[acyl-carrier protein] + NADP+ <=> 3-Oxodecanoyl-[acp] + NADPH (R04534, EC 1.1.1.100). Catalysed by 3-oxoacyl-[acyl-carrier protein] reductase: Ga0080574_TMP172, Ga0080574_TMP1893, Ga0080574_TMP1930, Ga0080574_TMP2930, Ga0080574_TMP3838, Ga0080574_TMP3884, Ga0080574_TMP4223, Ga0080574_TMP5135.
15. (3R)-3-Hydroxydecanoyl-[acyl-carrier protein] <=> trans-Dec-2-enoyl-[acp]. (3R)-3-Hydroxydecanoyl-[acyl-carrier protein] <=> trans-Dec-2-enoyl-[acp] + H2O (R04535, EC 4.2.1.59). Catalysed by 3-hydroxyacyl-[acyl-carrier protein] dehydratase / trans-2-decenoyl-[acyl-carrier protein] isomerase: Ga0080574_TMP1330; 3-hydroxyacyl-[acyl-carrier-protein] dehydratase: Ga0080574_TMP4312.
16. trans-Dec-2-enoyl-[acp] <=> Decanoyl-[acp]. Decanoyl-[acp] + NAD+ <=> trans-Dec-2-enoyl-[acp] + NADH + H+ (R04961, EC 1.3.1.9). Catalysed by enoyl-[acyl-carrier protein] reductase I: Ga0080574_TMP1332, Ga0080574_TMP3546, Ga0080574_TMP4326. Alternatively: Decanoyl-[acp] + NADP+ <=> trans-Dec-2-enoyl-[acp] + NADPH + H+ (R04962, EC 1.3.1.10). Catalysed by enoyl-[acyl-carrier protein] reductase I: Ga0080574_TMP1332, Ga0080574_TMP3546, Ga0080574_TMP4326.
17. Decanoyl-[acp] + Malonyl-[acyl-carrier protein] <=> 3-Oxododecanoyl-[acp]. Decanoyl-[acp] + Malonyl-[acyl-carrier protein] <=> 3-Oxododecanoyl-[acp] + CO2 + Acyl-carrier protein (R04963, EC 2.3.1.179, 2.3.1.41). Catalysed by 3-oxoacyl-[acyl-carrier-protein] synthase I: Ga0080574_TMP1331; 3-oxoacyl-[acyl-carrier-protein] synthase II: Ga0080574_TMP4267.
18. 3-Oxododecanoyl-[acp] <=> (3R)-3-Hydroxydodecanoyl-[acyl-carrier protein]. (3R)-3-Hydroxydodecanoyl-[acyl-carrier protein] + NADP+ <=> 3-Oxododecanoyl-[acp] + NADPH + H+ (R04964, EC 1.1.1.100). Catalysed by 3-oxoacyl-[acyl-carrier protein] reductase: Ga0080574_TMP172, Ga0080574_TMP1893, Ga0080574_TMP1930, Ga0080574_TMP2930, Ga0080574_TMP3838, Ga0080574_TMP3884, Ga0080574_TMP4223, Ga0080574_TMP5135.
19. (3R)-3-Hydroxydodecanoyl-[acyl-carrier protein] <=> trans-Dodec-2-enoyl-[acp]. (3R)-3-Hydroxydodecanoyl-[acyl-carrier protein] <=> trans-Dodec-2-enoyl-[acp] + H2O (R04965, EC 4.2.1.59). Catalysed by 3-hydroxyacyl-[acyl-carrier protein] dehydratase / trans-2-decenoyl-[acyl-carrier protein] isomerase: Ga0080574_TMP1330; 3-hydroxyacyl-[acyl-carrier-protein] dehydratase: Ga0080574_TMP4312.
20. trans-Dodec-2-enoyl-[acp] <=> Dodecanoyl-[acyl-carrier protein]. Dodecanoyl-[acyl-carrier protein] + NAD+ <=> trans-Dodec-2-enoyl-[acp] + NADH + H+ (R04724, EC 1.3.1.9). Catalysed by enoyl-[acyl-carrier protein] reductase I: Ga0080574_TMP1332, Ga0080574_TMP3546, Ga0080574_TMP4326. Alternatively: Dodecanoyl-[acyl-carrier protein] + NADP+ <=> trans-Dodec-2-enoyl-[acp] + NADPH + H+ (R04725, EC 1.3.1.10). Catalysed by enoyl-[acyl-carrier protein] reductase I: Ga0080574_TMP1332, Ga0080574_TMP3546, Ga0080574_TMP4326.
21. Dodecanoyl-[acyl-carrier protein] + Malonyl-[acyl-carrier protein] <=> 3-Oxotetradecanoyl-[acp]. Dodecanoyl-[acyl-carrier protein] + Malonyl-[acyl-carrier protein] <=> 3-Oxotetradecanoyl-[acp] + CO2 + Acyl-carrier protein (R04726, EC 2.3.1.179, 2.3.1.41). Catalysed by 3-oxoacyl-[acyl-carrier-protein] synthase I: Ga0080574_TMP1331; 3-oxoacyl-[acyl-carrier-protein] synthase II: Ga0080574_TMP4267.
22. 3-Oxotetradecanoyl-[acp] <=> (3R)-3-Hydroxytetradecanoyl-[acyl-carrier protein]. (3R)-3-Hydroxytetradecanoyl-[acyl-carrier protein] + NADP+ <=> 3-Oxotetradecanoyl-[acp] + NADPH + H+ (R04566, EC 1.1.1.100). Catalysed by 3-oxoacyl-[acyl-carrier protein] reductase: Ga0080574_TMP172, Ga0080574_TMP1893, Ga0080574_TMP1930, Ga0080574_TMP2930, Ga0080574_TMP3838, Ga0080574_TMP3884, Ga0080574_TMP4223, Ga0080574_TMP5135.
23. (3R)-3-Hydroxytetradecanoyl-[acyl-carrier protein] <=> trans-Tetradec-2-enoyl-[acp]. (3R)-3-Hydroxytetradecanoyl-[acyl-carrier protein] <=> trans-Tetradec-2-enoyl-[acp] + H2O (R04568, EC 4.2.1.59). Catalysed by 3-hydroxyacyl-[acyl-carrier protein] dehydratase / trans-2-decenoyl-[acyl-carrier protein] isomerase: Ga0080574_TMP1330; 3-hydroxyacyl-[acyl-carrier-protein] dehydratase: Ga0080574_TMP4312.
24. trans-Tetradec-2-enoyl-[acp] <=> Tetradecanoyl-[acp]. Tetradecanoyl-[acp] + NAD+ <=> trans-Tetradec-2-enoyl-[acp] + NADH + H+ (R04966, EC 1.3.1.9). Catalysed by enoyl-[acyl-carrier protein] reductase I: Ga0080574_TMP1332, Ga0080574_TMP3546, Ga0080574_TMP4326. Alternatively: Tetradecanoyl-[acp] + NADP+ <=> trans-Tetradec-2-enoyl-[acp] + NADPH + H+ (R04967, EC 1.3.1.10). Catalysed by enoyl-[acyl-carrier protein] reductase I: Ga0080574_TMP1332, Ga0080574_TMP3546, Ga0080574_TMP4326.
25. Tetradecanoyl-[acp] + Malonyl-[acyl-carrier protein] <=> 3-Oxohexadecanoyl-[acp]. Tetradecanoyl-[acp] + Malonyl-[acyl-carrier protein] <=> 3-Oxohexadecanoyl-[acp] + CO2 + Acyl-carrier protein (R04968, EC 2.3.1.179, 2.3.1.41). Catalysed by 3-oxoacyl-[acyl-carrier-protein] synthase I: Ga0080574_TMP1331; 3-oxoacyl-[acyl-carrier-protein] synthase II: Ga0080574_TMP4267.
26. 3-Oxohexadecanoyl-[acp] <=> (3R)-3-Hydroxypalmitoyl-[acyl-carrier protein]. (3R)-3-Hydroxypalmitoyl-[acyl-carrier protein] + NADP+ <=> 3-Oxohexadecanoyl-[acp] + NADPH + H+ (R04543, EC 1.1.1.100). Catalysed by 3-oxoacyl-[acyl-carrier protein] reductase: Ga0080574_TMP172, Ga0080574_TMP1893, Ga0080574_TMP1930, Ga0080574_TMP2930, Ga0080574_TMP3838, Ga0080574_TMP3884, Ga0080574_TMP4223, Ga0080574_TMP5135.
27. (3R)-3-Hydroxypalmitoyl-[acyl-carrier protein] <=> trans-Hexadec-2-enoyl-[acp]. (3R)-3-Hydroxypalmitoyl-[acyl-carrier protein] <=> trans-Hexadec-2-enoyl-[acp] + H2O (R04544, EC 4.2.1.59). Catalysed by 3-hydroxyacyl-[acyl-carrier protein] dehydratase / trans-2-decenoyl-[acyl-carrier protein] isomerase: Ga0080574_TMP1330; 3-hydroxyacyl-[acyl-carrier-protein] dehydratase: Ga0080574_TMP4312.
28. trans-Hexadec-2-enoyl-[acp] <=> Hexadecanoyl-[acp]. Hexadecanoyl-[acp] + NAD+ <=> trans-Hexadec-2-enoyl-[acp] + NADH + H+ (R04969, EC 1.3.1.9). Catalysed by enoyl-[acyl-carrier protein] reductase I: Ga0080574_TMP1332, Ga0080574_TMP3546, Ga0080574_TMP4326. Alternatively: Hexadecanoyl-[acp] + NADP+ <=> trans-Hexadec-2-enoyl-[acp] + NADPH + H+ (R04970, EC 1.3.1.10). Catalysed by enoyl-[acyl-carrier protein] reductase I: Ga0080574_TMP1332, Ga0080574_TMP3546, Ga0080574_TMP4326.

[beta-Oxidation (module M00087, complete in this genome)]
1. Palmitoyl-CoA <=> trans-Hexadec-2-enoyl-CoA. Palmitoyl-CoA + FAD <=> trans-Hexadec-2-enoyl-CoA + FADH2 (R01279, EC 1.3.8.7). Catalysed by acyl-CoA dehydrogenase: Ga0080574_TMP5051, Ga0080574_TMP511.
2. trans-Hexadec-2-enoyl-CoA <=> (S)-3-Hydroxyhexadecanoyl-CoA. (S)-3-Hydroxyhexadecanoyl-CoA <=> trans-Hexadec-2-enoyl-CoA + H2O (R04738, EC 4.2.1.17). Catalysed by 3-hydroxyacyl-CoA dehydrogenase / enoyl-CoA hydratase / 3-hydroxybutyryl-CoA epimerase: Ga0080574_TMP3734.
3. (S)-3-Hydroxyhexadecanoyl-CoA <=> 3-Oxopalmitoyl-CoA. (S)-3-Hydroxyhexadecanoyl-CoA + NAD+ <=> 3-Oxopalmitoyl-CoA + NADH + H+ (R04737, EC 1.1.1.35). Catalysed by 3-hydroxyacyl-CoA dehydrogenase / enoyl-CoA hydratase / 3-hydroxybutyryl-CoA epimerase: Ga0080574_TMP3734; 3-hydroxyacyl-CoA dehydrogenase: Ga0080574_TMP171, Ga0080574_TMP1913, Ga0080574_TMP936.
4. 3-Oxopalmitoyl-CoA <=> Tetradecanoyl-CoA + Acetyl-CoA. Tetradecanoyl-CoA + Acetyl-CoA <=> CoA + 3-Oxopalmitoyl-CoA (R03991, EC 2.3.1.16). Catalysed by acetyl-CoA acyltransferase: Ga0080574_TMP524.
5. Tetradecanoyl-CoA <=> trans-Tetradec-2-enoyl-CoA. Tetradecanoyl-CoA + FAD <=> trans-Tetradec-2-enoyl-CoA + FADH2 (R03990, EC 1.3.8.7). Catalysed by acyl-CoA dehydrogenase: Ga0080574_TMP5051, Ga0080574_TMP511.
6. trans-Tetradec-2-enoyl-CoA <=> (S)-3-Hydroxytetradecanoyl-CoA. (S)-3-Hydroxytetradecanoyl-CoA <=> trans-Tetradec-2-enoyl-CoA + H2O (R04740, EC 4.2.1.17). Catalysed by 3-hydroxyacyl-CoA dehydrogenase / enoyl-CoA hydratase / 3-hydroxybutyryl-CoA epimerase: Ga0080574_TMP3734.
7. (S)-3-Hydroxytetradecanoyl-CoA <=> 3-Oxotetradecanoyl-CoA. (S)-3-Hydroxytetradecanoyl-CoA + NAD+ <=> 3-Oxotetradecanoyl-CoA + NADH (R04739, EC 1.1.1.35). Catalysed by 3-hydroxyacyl-CoA dehydrogenase / enoyl-CoA hydratase / 3-hydroxybutyryl-CoA epimerase: Ga0080574_TMP3734; 3-hydroxyacyl-CoA dehydrogenase: Ga0080574_TMP171, Ga0080574_TMP1913, Ga0080574_TMP936.
8. 3-Oxotetradecanoyl-CoA <=> Lauroyl-CoA + Acetyl-CoA. Lauroyl-CoA + Acetyl-CoA <=> CoA + 3-Oxotetradecanoyl-CoA (R03858, EC 2.3.1.16). Catalysed by acetyl-CoA acyltransferase: Ga0080574_TMP524.
9. Lauroyl-CoA <=> 2-trans-Dodecenoyl-CoA. Lauroyl-CoA + FAD <=> 2-trans-Dodecenoyl-CoA + FADH2 (R03857, EC 1.3.8.7). Catalysed by acyl-CoA dehydrogenase: Ga0080574_TMP5051, Ga0080574_TMP511.
10. 2-trans-Dodecenoyl-CoA <=> (S)-3-Hydroxydodecanoyl-CoA. (S)-3-Hydroxydodecanoyl-CoA <=> 2-trans-Dodecenoyl-CoA + H2O (R04170, EC 4.2.1.17). Catalysed by 3-hydroxyacyl-CoA dehydrogenase / enoyl-CoA hydratase / 3-hydroxybutyryl-CoA epimerase: Ga0080574_TMP3734.
11. (S)-3-Hydroxydodecanoyl-CoA <=> 3-Oxododecanoyl-CoA. (S)-3-Hydroxydodecanoyl-CoA + NAD+ <=> 3-Oxododecanoyl-CoA + NADH + H+ (R04741, EC 1.1.1.35). Catalysed by 3-hydroxyacyl-CoA dehydrogenase / enoyl-CoA hydratase / 3-hydroxybutyryl-CoA epimerase: Ga0080574_TMP3734; 3-hydroxyacyl-CoA dehydrogenase: Ga0080574_TMP171, Ga0080574_TMP1913, Ga0080574_TMP936.
12. 3-Oxododecanoyl-CoA <=> Decanoyl-CoA + Acetyl-CoA. Decanoyl-CoA + Acetyl-CoA <=> CoA + 3-Oxododecanoyl-CoA (R04742, EC 2.3.1.16). Catalysed by acetyl-CoA acyltransferase: Ga0080574_TMP524.
13. Decanoyl-CoA <=> trans-Dec-2-enoyl-CoA. Decanoyl-CoA + FAD <=> trans-Dec-2-enoyl-CoA + FADH2 (R04754, EC 1.3.8.7). Catalysed by acyl-CoA dehydrogenase: Ga0080574_TMP5051, Ga0080574_TMP511.
14. trans-Dec-2-enoyl-CoA <=> (S)-Hydroxydecanoyl-CoA. (S)-Hydroxydecanoyl-CoA <=> trans-Dec-2-enoyl-CoA + H2O (R04744, EC 4.2.1.17). Catalysed by 3-hydroxyacyl-CoA dehydrogenase / enoyl-CoA hydratase / 3-hydroxybutyryl-CoA epimerase: Ga0080574_TMP3734.
15. (S)-Hydroxydecanoyl-CoA <=> 3-Oxodecanoyl-CoA. (S)-Hydroxydecanoyl-CoA + NAD+ <=> 3-Oxodecanoyl-CoA + NADH + H+ (R04743, EC 1.1.1.35). Catalysed by 3-hydroxyacyl-CoA dehydrogenase: Ga0080574_TMP171, Ga0080574_TMP1913, Ga0080574_TMP936.
16. 3-Oxodecanoyl-CoA <=> Octanoyl-CoA + Acetyl-CoA. Octanoyl-CoA + Acetyl-CoA <=> CoA + 3-Oxodecanoyl-CoA (R03778, EC 2.3.1.16). Catalysed by acetyl-CoA acyltransferase: Ga0080574_TMP524.
17. Octanoyl-CoA <=> trans-Oct-2-enoyl-CoA. Octanoyl-CoA + FAD <=> trans-Oct-2-enoyl-CoA + FADH2 (R03777, EC 1.3.8.7). Catalysed by acyl-CoA dehydrogenase: Ga0080574_TMP5051, Ga0080574_TMP511.
18. trans-Oct-2-enoyl-CoA <=> (S)-3-Hydroxyoctanoyl-CoA. (S)-3-Hydroxyoctanoyl-CoA <=> trans-Oct-2-enoyl-CoA + H2O (R04746, EC 4.2.1.17). Catalysed by 3-hydroxyacyl-CoA dehydrogenase / enoyl-CoA hydratase / 3-hydroxybutyryl-CoA epimerase: Ga0080574_TMP3734.
19. (S)-3-Hydroxyoctanoyl-CoA <=> 3-Oxooctanoyl-CoA. (S)-3-Hydroxyoctanoyl-CoA + NAD+ <=> 3-Oxooctanoyl-CoA + NADH + H+ (R04745, EC 1.1.1.35). Catalysed by 3-hydroxyacyl-CoA dehydrogenase / enoyl-CoA hydratase / 3-hydroxybutyryl-CoA epimerase: Ga0080574_TMP3734; 3-hydroxyacyl-CoA dehydrogenase: Ga0080574_TMP171, Ga0080574_TMP1913, Ga0080574_TMP936.
20. 3-Oxooctanoyl-CoA <=> Hexanoyl-CoA + Acetyl-CoA. Hexanoyl-CoA + Acetyl-CoA <=> CoA + 3-Oxooctanoyl-CoA (R04747, EC 2.3.1.16). Catalysed by acetyl-CoA acyltransferase: Ga0080574_TMP524.
21. Hexanoyl-CoA <=> trans-Hex-2-enoyl-CoA. Hexanoyl-CoA + FAD <=> trans-Hex-2-enoyl-CoA + FADH2 (R04751, EC 1.3.8.7). Catalysed by acyl-CoA dehydrogenase: Ga0080574_TMP5051, Ga0080574_TMP511.
22. trans-Hex-2-enoyl-CoA <=> (S)-Hydroxyhexanoyl-CoA. (S)-Hydroxyhexanoyl-CoA <=> trans-Hex-2-enoyl-CoA + H2O (R04749, EC 4.2.1.17). Catalysed by 3-hydroxyacyl-CoA dehydrogenase / enoyl-CoA hydratase / 3-hydroxybutyryl-CoA epimerase: Ga0080574_TMP3734.
23. (S)-Hydroxyhexanoyl-CoA <=> 3-Oxohexanoyl-CoA. (S)-Hydroxyhexanoyl-CoA + NAD+ <=> 3-Oxohexanoyl-CoA + NADH + H+ (R04748, EC 1.1.1.35). Catalysed by 3-hydroxyacyl-CoA dehydrogenase / enoyl-CoA hydratase / 3-hydroxybutyryl-CoA epimerase: Ga0080574_TMP3734; 3-hydroxyacyl-CoA dehydrogenase: Ga0080574_TMP171, Ga0080574_TMP1913, Ga0080574_TMP936.
24. 3-Oxohexanoyl-CoA <=> Butanoyl-CoA + Acetyl-CoA. Acetyl-CoA + Butanoyl-CoA <=> CoA + 3-Oxohexanoyl-CoA (R01177, EC 2.3.1.16, 2.3.1.9). Catalysed by acetyl-CoA C-acetyltransferase: Ga0080574_TMP1240, Ga0080574_TMP1915, Ga0080574_TMP2746, Ga0080574_TMP2862, Ga0080574_TMP2890, Ga0080574_TMP363, Ga0080574_TMP3735, Ga0080574_TMP472, Ga0080574_TMP524, Ga0080574_TMP833.
25. Butanoyl-CoA <=> Crotonoyl-CoA. Butanoyl-CoA + FAD <=> FADH2 + Crotonoyl-CoA (R01175, EC 1.3.8.7). Catalysed by acyl-CoA dehydrogenase: Ga0080574_TMP5051, Ga0080574_TMP511.
26. Crotonoyl-CoA <=> (S)-3-Hydroxybutanoyl-CoA. (S)-3-Hydroxybutanoyl-CoA <=> Crotonoyl-CoA + H2O (R03026, EC 4.2.1.150, 4.2.1.17). Catalysed by short-chain-enoyl-CoA hydratase: Ga0080574_TMP2344, Ga0080574_TMP5020; 3-hydroxyacyl-CoA dehydrogenase / enoyl-CoA hydratase / 3-hydroxybutyryl-CoA epimerase: Ga0080574_TMP3734.
27. (S)-3-Hydroxybutanoyl-CoA <=> Acetoacetyl-CoA. (S)-3-Hydroxybutanoyl-CoA + NAD+ <=> Acetoacetyl-CoA + NADH + H+ (R01975, EC 1.1.1.35). Catalysed by 3-hydroxyacyl-CoA dehydrogenase / enoyl-CoA hydratase / 3-hydroxybutyryl-CoA epimerase: Ga0080574_TMP3734; 3-hydroxyacyl-CoA dehydrogenase: Ga0080574_TMP171, Ga0080574_TMP1913, Ga0080574_TMP936.
28. Acetoacetyl-CoA <=> Acetyl-CoA. 2 Acetyl-CoA <=> CoA + Acetoacetyl-CoA (R00238, EC 2.3.1.16, 2.3.1.9). Catalysed by acetyl-CoA C-acetyltransferase: Ga0080574_TMP1240, Ga0080574_TMP1915, Ga0080574_TMP2746, Ga0080574_TMP2862, Ga0080574_TMP2890, Ga0080574_TMP363, Ga0080574_TMP3735, Ga0080574_TMP472, Ga0080574_TMP524, Ga0080574_TMP833.

[Ethylmalonyl pathway (module M00373, complete in this genome)]
1. Acetyl-CoA <=> Acetoacetyl-CoA. Reaction R00238 (Ga0080574_TMP1240, Ga0080574_TMP1915, Ga0080574_TMP2746, Ga0080574_TMP2862, Ga0080574_TMP2890, Ga0080574_TMP363, Ga0080574_TMP3735, Ga0080574_TMP472, Ga0080574_TMP524, Ga0080574_TMP833), as in step 28 of module M00087.
2. Acetoacetyl-CoA <=> (R)-3-Hydroxybutanoyl-CoA. (R)-3-Hydroxybutanoyl-CoA + NADP+ <=> Acetoacetyl-CoA + NADPH + H+ (R01977, EC 1.1.1.36). Catalysed by acetoacetyl-CoA reductase: Ga0080574_TMP2745.
3. (R)-3-Hydroxybutanoyl-CoA <=> Crotonoyl-CoA. (R)-3-Hydroxybutanoyl-CoA <=> Crotonoyl-CoA + H2O (R03027, EC 4.2.1.55). Catalysed by 3-hydroxybutyryl-CoA dehydratase: Ga0080574_TMP3447.
4. Crotonoyl-CoA <=> (2S)-Ethylmalonyl-CoA. (2S)-Ethylmalonyl-CoA + NADP+ <=> Crotonoyl-CoA + CO2 + NADPH + H+ (R09291, EC 1.3.1.85). Catalysed by crotonyl-CoA carboxylase/reductase: Ga0080574_TMP3170.
5. (2S)-Ethylmalonyl-CoA <=> (2R)-Ethylmalonyl-CoA (R09979, EC 5.1.99.1). Catalysed by methylmalonyl-CoA/ethylmalonyl-CoA epimerase: methylmalonyl-CoA epimerase (Ga0080574_TMP2079).
6. (2R)-Ethylmalonyl-CoA <=> (2S)-Methylsuccinyl-CoA (R09292, EC 5.4.99.63). Catalysed by ethylmalonyl-CoA mutase: Ga0080574_TMP3168.
7. (2S)-Methylsuccinyl-CoA <=> 2-Methylfumaryl-CoA. (2S)-Methylsuccinyl-CoA + Electron-transferring flavoprotein <=> 2-Methylfumaryl-CoA + Reduced electron-transferring flavoprotein (R09293, EC 1.3.8.12). Catalysed by (2S)-methylsuccinyl-CoA dehydrogenase: Ga0080574_TMP1791.
8. 2-Methylfumaryl-CoA <=> L-erythro-3-Methylmalyl-CoA. L-erythro-3-Methylmalyl-CoA <=> 2-Methylfumaryl-CoA + H2O (R05076, EC 4.2.1.148). Catalysed by 2-methylfumaryl-CoA hydratase: Ga0080574_TMP3145.
9. L-erythro-3-Methylmalyl-CoA <=> Propanoyl-CoA + Glyoxylate. Propanoyl-CoA + Glyoxylate <=> L-erythro-3-Methylmalyl-CoA (R00934, EC 4.1.3.24). Catalysed by malyl-CoA/(S)-citramalyl-CoA lyase: Ga0080574_TMP2641.
10. Glyoxylate <=> L-Malyl-CoA. L-Malyl-CoA <=> Acetyl-CoA + Glyoxylate (R00473, EC 4.1.3.24). Catalysed by malyl-CoA/(S)-citramalyl-CoA lyase: Ga0080574_TMP2641.
11. L-Malyl-CoA <=> (S)-Malate. L-Malyl-CoA + H2O <=> (S)-Malate + CoA (R10612, EC 3.1.2.30). Catalysed by (3S)-malyl-CoA thioesterase: Ga0080574_TMP3142.
12. From the product of step 9: Propanoyl-CoA <=> (S)-Methylmalonyl-CoA. ATP + Propanoyl-CoA + HCO3- <=> ADP + Orthophosphate + (S)-Methylmalonyl-CoA (R01859, EC 6.4.1.3). Catalysed by propionyl-CoA carboxylase alpha subunit: Ga0080574_TMP1342; propionyl-CoA carboxylase beta subunit: Ga0080574_TMP1348.
13. (S)-Methylmalonyl-CoA <=> (R)-Methylmalonyl-CoA. (R)-Methylmalonyl-CoA <=> (S)-Methylmalonyl-CoA (R02765, EC 5.1.99.1). Catalysed by methylmalonyl-CoA/ethylmalonyl-CoA epimerase: methylmalonyl-CoA epimerase.
14. (R)-Methylmalonyl-CoA <=> Succinyl-CoA (R00833, EC 5.4.99.2). Catalysed by methylmalonyl-CoA mutase: Ga0080574_TMP1339.

[Reductive pentose phosphate cycle (Calvin cycle) (module M00165, complete in this genome)]
1. CO2 + D-Ribulose 1,5-bisphosphate <=> 3-Phospho-D-glycerate. D-Ribulose 1,5-bisphosphate + CO2 + H2O <=> 2 3-Phospho-D-glycerate (R00024, EC 4.1.1.39). Catalysed by ribulose-bisphosphate carboxylase large chain: Ga0080574_TMP3477; ribulose-bisphosphate carboxylase small chain: Ga0080574_TMP3476.
2. 3-Phospho-D-glycerate <=> 3-Phospho-D-glyceroyl phosphate. ATP + 3-Phospho-D-glycerate <=> ADP + 3-Phospho-D-glyceroyl phosphate (R01512, EC 2.7.2.3). Catalysed by phosphoglycerate kinase: Ga0080574_TMP3479, Ga0080574_TMP3913.
3. 3-Phospho-D-glyceroyl phosphate <=> D-Glyceraldehyde 3-phosphate. D-Glyceraldehyde 3-phosphate + Orthophosphate + NAD+ <=> 3-Phospho-D-glyceroyl phosphate + NADH + H+ (R01061, EC 1.2.1.12). Catalysed by glyceraldehyde 3-phosphate dehydrogenase (phosphorylating): Ga0080574_TMP3480, Ga0080574_TMP4467, Ga0080574_TMP4517.
4. D-Glyceraldehyde 3-phosphate <=> Glycerone phosphate (R01015, EC 5.3.1.1). Catalysed by triosephosphate isomerase (TIM): Ga0080574_TMP3950.
5. D-Glyceraldehyde 3-phosphate + Glycerone phosphate <=> D-Fructose 1,6-bisphosphate. D-Fructose 1,6-bisphosphate <=> Glycerone phosphate + D-Glyceraldehyde 3-phosphate (R01068, EC 4.1.2.13). Catalysed by fructose-bisphosphate aldolase, class I: Ga0080574_TMP4054; fructose-bisphosphate aldolase, class II: Ga0080574_TMP3478.
6. D-Fructose 1,6-bisphosphate <=> D-Fructose 6-phosphate. D-Fructose 1,6-bisphosphate + H2O <=> D-Fructose 6-phosphate + Orthophosphate (R00762, EC 3.1.3.11). Catalysed by fructose-1,6-bisphosphatase I: Ga0080574_TMP3483; fructose-1,6-bisphosphatase II / sedoheptulose-1,7-bisphosphatase: Ga0080574_TMP865.
7. D-Fructose 6-phosphate + D-Glyceraldehyde 3-phosphate <=> D-Erythrose 4-phosphate + D-Xylulose 5-phosphate (R01067, EC 2.2.1.1). Catalysed by transketolase: Ga0080574_TMP3481, Ga0080574_TMP4465.
8. D-Erythrose 4-phosphate + Glycerone phosphate <=> Sedoheptulose 1,7-bisphosphate. Sedoheptulose 1,7-bisphosphate <=> Glycerone phosphate + D-Erythrose 4-phosphate (R01829, EC 4.1.2.13). Catalysed by fructose-bisphosphate aldolase, class I: Ga0080574_TMP4054; fructose-bisphosphate aldolase, class II: Ga0080574_TMP3478.
9. From the product of step 7: D-Erythrose 4-phosphate + D-Fructose 6-phosphate <=> Sedoheptulose 7-phosphate + D-Glyceraldehyde 3-phosphate. Sedoheptulose 7-phosphate + D-Glyceraldehyde 3-phosphate <=> D-Erythrose 4-phosphate + D-Fructose 6-phosphate (R08575, EC 2.2.1.2). Catalysed by transaldolase: Ga0080574_TMP1665.
10. From the product of step 8: Sedoheptulose 1,7-bisphosphate <=> Sedoheptulose 7-phosphate. Sedoheptulose 1,7-bisphosphate + H2O <=> Sedoheptulose 7-phosphate + Orthophosphate (R01845, EC 3.1.3.11, 3.1.3.37). Catalysed by fructose-1,6-bisphosphatase II / sedoheptulose-1,7-bisphosphatase: Ga0080574_TMP865.
11. Sedoheptulose 7-phosphate + D-Glyceraldehyde 3-phosphate <=> D-Ribose 5-phosphate + D-Xylulose 5-phosphate (R01641, EC 2.2.1.1). Catalysed by transketolase: Ga0080574_TMP3481, Ga0080574_TMP4465.
12. D-Ribose 5-phosphate <=> D-Ribulose 5-phosphate (R01056, EC 5.3.1.6). Catalysed by ribose 5-phosphate isomerase A: Ga0080574_TMP4720.
13. From the product of step 11: D-Xylulose 5-phosphate <=> D-Ribulose 5-phosphate. D-Ribulose 5-phosphate <=> D-Xylulose 5-phosphate (R01529, EC 5.1.3.1). Catalysed by ribulose-phosphate 3-epimerase: Ga0080574_TMP3474.
14. D-Ribulose 5-phosphate <=> D-Ribulose 1,5-bisphosphate. ATP + D-Ribulose 5-phosphate <=> ADP + D-Ribulose 1,5-bisphosphate (R01523, EC 2.7.1.19). Catalysed by phosphoribulokinase: Ga0080574_TMP3482.

[Citrate cycle (TCA cycle, Krebs cycle) (module M00009, complete in this genome)]
1. Acetyl-CoA + Oxaloacetate <=> Citrate. Citrate + CoA <=> Acetyl-CoA + H2O + Oxaloacetate (R00351, EC 2.3.3.1). Catalysed by citrate synthase: Ga0080574_TMP4274, Ga0080574_TMP844, Ga0080574_TMP845.
2. Citrate <=> Isocitrate. Citrate <=> cis-Aconitate + H2O (R01325, EC 4.2.1.3). Catalysed by aconitate hydratase A / 2-methylisocitrate dehydratase: Ga0080574_TMP4626. Then: Isocitrate <=> cis-Aconitate + H2O (R01900, EC 4.2.1.3). Catalysed by aconitate hydratase A / 2-methylisocitrate dehydratase: Ga0080574_TMP4626. Alternatively: Citrate <=> Isocitrate (R01324, EC 4.2.1.3). Catalysed by aconitate hydratase A / 2-methylisocitrate dehydratase: Ga0080574_TMP4626.
3. Isocitrate <=> 2-Oxoglutarate. Isocitrate + NADP+ <=> Oxalosuccinate + NADPH + H+ (R01899, EC 1.1.1.42). Catalysed by isocitrate dehydrogenase: Ga0080574_TMP109, Ga0080574_TMP4058. Then: Oxalosuccinate <=> 2-Oxoglutarate + CO2 (R00268, EC 1.1.1.42). Catalysed by isocitrate dehydrogenase: Ga0080574_TMP109, Ga0080574_TMP4058. Alternatively: Isocitrate + NADP+ <=> 2-Oxoglutarate + CO2 + NADPH + H+ (R00267, EC 1.1.1.42). Catalysed by isocitrate dehydrogenase: Ga0080574_TMP109, Ga0080574_TMP4058.
4. 2-Oxoglutarate + Enzyme N6-(lipoyl)lysine => [Dihydrolipoyllysine-residue succinyltransferase] S-succinyldihydrolipoyllysine. 2-Oxoglutarate + Thiamin diphosphate <=> 3-Carboxy-1-hydroxypropyl-ThPP + CO2 (R00621, EC 1.2.4.2). Catalysed by 2-oxoglutarate dehydrogenase E1 component: Ga0080574_TMP3133. Then: 3-Carboxy-1-hydroxypropyl-ThPP + Enzyme N6-(lipoyl)lysine <=> [Dihydrolipoyllysine-residue succinyltransferase] S-succinyldihydrolipoyllysine + Thiamin diphosphate (R03316, EC 1.2.4.2). Catalysed by 2-oxoglutarate dehydrogenase E1 component: Ga0080574_TMP3133. Alternatively: 2-Oxoglutarate + Enzyme N6-(lipoyl)lysine <=> [Dihydrolipoyllysine-residue succinyltransferase] S-succinyldihydrolipoyllysine + CO2 (R01700, EC 1.2.4.2). Catalysed by 2-oxoglutarate dehydrogenase E1 component: Ga0080574_TMP3133.
5. [Dihydrolipoyllysine-residue succinyltransferase] S-succinyldihydrolipoyllysine => Succinyl-CoA + Enzyme N6-(dihydrolipoyl)lysine. Succinyl-CoA + Enzyme N6-(dihydrolipoyl)lysine <=> CoA + [Dihydrolipoyllysine-residue succinyltransferase] S-succinyldihydrolipoyllysine (R02570, EC 2.3.1.61). Catalysed by 2-oxoglutarate dehydrogenase E2 component (dihydrolipoamide succinyltransferase): Ga0080574_TMP3132.
6. Enzyme N6-(dihydrolipoyl)lysine <=> Enzyme N6-(lipoyl)lysine. Enzyme N6-(dihydrolipoyl)lysine + NAD+ <=> Enzyme N6-(lipoyl)lysine + NADH + H+ (R07618, EC 1.8.1.4). Catalysed by dihydrolipoyl dehydrogenase: Ga0080574_TMP1013, Ga0080574_TMP2413, Ga0080574_TMP3129, Ga0080574_TMP826.
7. Succinyl-CoA <=> Succinate. ATP + Succinate + CoA <=> ADP + Orthophosphate + Succinyl-CoA (R00405, EC 6.2.1.5). Catalysed by succinyl-CoA synthetase alpha subunit: Ga0080574_TMP3136; succinyl-CoA synthetase beta subunit: Ga0080574_TMP3138. Alternatively: Succinyl-CoA + Acetate <=> Acetyl-CoA + Succinate (R10343, EC 2.8.3.18). Catalysed by succinyl-CoA:acetate CoA-transferase: Ga0080574_TMP3431, Ga0080574_TMP5138.
8. Succinate <=> Fumarate. Quinone + Succinate <=> Hydroquinone + Fumarate (R02164, EC 1.3.5.1). Catalysed by succinate dehydrogenase flavoprotein subunit: Ga0080574_TMP3149; succinate dehydrogenase iron-sulfur subunit: Ga0080574_TMP3154; succinate dehydrogenase cytochrome b subunit: Ga0080574_TMP3147; succinate dehydrogenase membrane anchor subunit: Ga0080574_TMP3148.
9. Fumarate <=> (S)-Malate. (S)-Malate <=> Fumarate + H2O (R01082, EC 4.2.1.2). Catalysed by fumarate hydratase, class II: Ga0080574_TMP4495.
10. (S)-Malate <=> Oxaloacetate. (S)-Malate + NAD+ <=> Oxaloacetate + NADH + H+ (R00342, EC 1.1.1.37). Catalysed by malate dehydrogenase: Ga0080574_TMP3140.
